Phosphatidylethanolamine Biosynthesis PE(18:2(9Z,11E)+=O(13)/18:0) (SMP0127306, PW128925)

Organism: Homo sapiens
Category: Metabolite Pathway / Metabolic

Summary:
Phosphatidylethanolamines (PE) are a class of phospholipids that incorporate a phosphoric acid headgroup into a diacylglycerol backbone. They are the second most abundant phospholipid in eukaryotic cell membranes, and contrary to phosphatidylcholine, it is concentrated with phosphatidylserine in the cell membrane's inner leaflet. In Homo sapiens, there exist two phosphatidylethanolamine biosynthesis pathways. In the visualization, all enzymes that are dark green in colour are membrane-localized. The first pathway synthesizes phosphatidylethanolamine from ethanolamine via the Kennedy pathway. First, the cytosol-localized enzyme choline/ethanolamine kinase catalyzes the conversion of choline into phosphocholine. Second, choline-phosphate cytidylyltransferase, localized to the endoplasmic reticulum membrane, catalyzes the conversion of phosphocholine to CDP-choline. Last, choline/ethanolaminephosphotransferase catalyzes phosphatidylcholine biosynthesis from CDP-choline. It requires either magnesium or manganese ions as cofactors. Phosphatidylethanolamine is also synthesized from phosphatidylserine at the mitochondrial inner membrane by phosphatidylserine decarboxylase. Phosphatidylserine, itself, is synthesized using a base-exchange reaction with phosphatidylcholine. This reaction is catalyzed by phosphatidylserine synthase which is located in the endoplasmic reticulum membrane.

Reactions among these elements:
1. Ethanolamine + Adenosine triphosphate => O-Phosphoethanolamine + Adenosine diphosphate + Hydrogen Ion; catalysed by Choline/ethanolamine kinase (CHKA)
2. Cytidine triphosphate + O-Phosphoethanolamine => Pyrophosphate + CDP-ethanolamine; catalysed by Ethanolamine-phosphate cytidylyltransferase (PCYT2)

Proteins:
Choline/ethanolamine kinase (CHKB, Q9Y259); Ethanolamine-phosphate cytidylyltransferase (PCYT2, Q99447); PhosphatidylSerine SYnthase; Choline/EthanolaminePhosphoTransferase

Genes in the diagram:
CHKA, PTDSS1, PISD, CEPT1

Metabolites:
Adenosine diphosphate; Adenosine triphosphate; Carbon dioxide; CDP-ethanolamine; Choline; Cytidine monophosphate; Cytidine triphosphate; Ethanolamine; Hydrogen Ion; L-Serine; O-Phosphoethanolamine; Phosphatidylcholine; Pyrophosphate

References:
PMID 22791820, PMID 10893425, PMID 19915674, PMID 1618328, PMID 16554811, PMID 15489334, PMID 9083101, PMID 14702039